Threonine and Lysine Metabolism in Bacillus simplex SH B26
Subsystem of EMBL GEMs Bacillus simplex SH B26, a genome-scale metabolic model of Bacillus simplex SH B26. It holds 14 reactions and 21 genes.
The model file names no subsystems; reactions are grouped by the subsystem or pathway that their identifiers have in BiGG, VMH, KEGG or MetaCyc, so a group may be only a fragment of its pathway.

1. Aspartate kinase (ASPK), EC 2.7.2.4
   L-Aspartate + ATP <-> 4-Phospho-L-aspartate + ADP  (cytosol)
   Genes: WP_061461396.1 or WP_061462456.1 or WP_061464308.1

2. Aspartate-semialdehyde dehydrogenase (ASAD), EC 1.2.1.11
   L-Aspartate 4-semialdehyde + NADP+ + Phosphate <-> 4-Phospho-L-aspartate + H+ + NADPH  (cytosol)
   Genes: WP_061462455.1

3. L-allo-threonine dehydrogenase (ATHRDHr), EC 1.1.1.381
   L-Allo-threonine + NADP+ <-> L-2-Amino-3-oxobutanoate + H+ + NADPH  (cytosol)
   Genes: WP_061462969.1 or WP_061464449.1

4. Homoserine dehydrogenase (NADPH) (HSDy), EC 1.1.1.3
   L-Homoserine + NADP+ <-> L-Aspartate 4-semialdehyde + H+ + NADPH  (cytosol)
   Genes: WP_061462757.1 or WP_061465468.1

5. Dihydrodipicolinate synthase (DHDPS)
   L-Aspartate 4-semialdehyde + Pyruvate -> 2,3-Dihydrodipicolinate + H+ + 2 H2O  (cytosol)
   Genes: WP_061462457.1 or WP_061463846.1

6. Dihydrodipicolinate reductase (NADPH) (DHDPRy), EC 1.3.1.26
   2,3-Dihydrodipicolinate + H+ + NADPH -> NADP+ + 2,3,4,5-Tetrahydrodipicolinate  (cytosol)
   Genes: WP_061463859.1

7. Tetrahydrodipicolinate succinylase (THDPS), EC 2.3.1.117
   H2O + Succinyl-CoA + 2,3,4,5-Tetrahydrodipicolinate -> CoA + N-Succinyl-2-L-amino-6-oxoheptanedioate  (cytosol)
   Genes: WP_061465570.1

8. Succinyldiaminopimelate transaminase (SDPTA), EC 2.6.1.17
   2-Oxoglutarate + N-Succinyl-LL-2,6-diaminoheptanedioate <-> L-Glutamate + N-Succinyl-2-L-amino-6-oxoheptanedioate  (cytosol)
   Genes: WP_061461699.1

9. Homoserine kinase (HSK), EC 2.7.1.39
   ATP + L-Homoserine -> ADP + H+ + O-Phospho-L-homoserine  (cytosol)
   Genes: WP_061465466.1

10. Threonine synthase (THRS), EC 4.2.3.1
   H2O + O-Phospho-L-homoserine -> Phosphate + L-Threonine  (cytosol)
   Genes: WP_061465467.1

11. Succinyl-diaminopimelate desuccinylase (SDPDS), EC 3.5.1.18
   H2O + N-Succinyl-LL-2,6-diaminoheptanedioate -> LL-2,6-Diaminoheptanedioate + Succinate  (cytosol)
   Genes: WP_061463969.1 or WP_061464434.1 or WP_061464611.1

12. Diaminopimelate epimerase (DAPE), EC 5.1.1.7
   LL-2,6-Diaminoheptanedioate <-> Meso-2,6-Diaminoheptanedioate  (cytosol)
   Genes: WP_061463558.1

13. Diaminopimelate decarboxylase (DAPDC), EC 4.1.1.20
   Meso-2,6-Diaminoheptanedioate + H+ -> CO2 + L-Lysine  (cytosol)
   Genes: WP_061463930.1

14. Lysine decarboxylase (LYSDC), EC 4.1.1.18
   H+ + L-Lysine -> 1,5-Diaminopentane + CO2  (cytosol)
   Genes: WP_061440310.1

Genes: WP_061462455.1, WP_061461396.1, WP_061462456.1, WP_061464308.1, WP_061462969.1, WP_061464449.1, WP_061463930.1, WP_061463558.1, WP_061463859.1, WP_061462457.1, WP_061463846.1, WP_061462757.1, WP_061465468.1, WP_061465466.1, WP_061440310.1, WP_061463969.1, WP_061464434.1, WP_061464611.1, WP_061461699.1, WP_061465570.1, WP_061465467.1